Pathway: Amino sugar and nucleotide sugar metabolism - Candidatus Filomicrobium marinum W
KEGG pathway fil00520
Organism: Candidatus Filomicrobium marinum W (Prokaryotes > Bacteria > Alphaproteobacteria > Filomicrobium)
Projected from a reference pathway through KEGG orthologs, so not all of it need apply to this organism.
Class: Metabolism > Glycan biosynthesis and metabolism

UDP-MurNAc biosynthesis, Fru-6P => UDP-MurNAc (module M00995, complete in this genome):
1. D-Fructose 6-phosphate => D-Glucosamine 6-phosphate. L-Glutamine + D-Fructose 6-phosphate <=> L-Glutamate + D-Glucosamine 6-phosphate (R00768, EC 2.6.1.16). Catalysed by glutamine---fructose-6-phosphate transaminase (isomerizing): glmS (BN1229_v1_2661).
2. D-Glucosamine 6-phosphate <=> alpha-D-Glucosamine 1-phosphate. alpha-D-Glucosamine 1-phosphate <=> D-Glucosamine 6-phosphate (R02060, EC 5.4.2.10). Catalysed by phosphoglucosamine mutase: glmM (BN1229_v1_0247).
3. alpha-D-Glucosamine 1-phosphate => N-Acetyl-alpha-D-glucosamine 1-phosphate. Acetyl-CoA + alpha-D-Glucosamine 1-phosphate <=> CoA + N-Acetyl-alpha-D-glucosamine 1-phosphate (R05332, EC 2.3.1.157). Catalysed by bifunctional UDP-N-acetylglucosamine pyrophosphorylase / glucosamine-1-phosphate N-acetyltransferase: glmU (BN1229_v1_2660).
4. N-Acetyl-alpha-D-glucosamine 1-phosphate => UDP-N-acetyl-alpha-D-glucosamine. UTP + N-Acetyl-alpha-D-glucosamine 1-phosphate <=> Diphosphate + UDP-N-acetyl-alpha-D-glucosamine (R00416, EC 2.7.7.23). Catalysed by bifunctional UDP-N-acetylglucosamine pyrophosphorylase / glucosamine-1-phosphate N-acetyltransferase: glmU.
5. UDP-N-acetyl-alpha-D-glucosamine => UDP-N-acetyl-3-(1-carboxyvinyl)-D-glucosamine. Phosphoenolpyruvate + UDP-N-acetyl-alpha-D-glucosamine <=> UDP-N-acetyl-3-(1-carboxyvinyl)-D-glucosamine + Orthophosphate (R00660, EC 2.5.1.7). Catalysed by UDP-N-acetylglucosamine 1-carboxyvinyltransferase: murA (BN1229_v1_1975).
6. UDP-N-acetyl-3-(1-carboxyvinyl)-D-glucosamine => UDP-N-acetylmuramate. UDP-N-acetylmuramate + NAD+ <=> UDP-N-acetyl-3-(1-carboxyvinyl)-D-glucosamine + NADH + H+ (R03191, EC 1.3.1.98). Catalysed by UDP-N-acetylmuramate dehydrogenase: murB (BN1229_v1_3988). Alternatively: UDP-N-acetylmuramate + NADP+ <=> UDP-N-acetyl-3-(1-carboxyvinyl)-D-glucosamine + NADPH + H+ (R03192, EC 1.3.1.98). Catalysed by UDP-N-acetylmuramate dehydrogenase: murB.

UDP-Glc biosynthesis, Glc => UDP-Glc (module M00549, complete in this genome):
1. alpha-D-Glucose => alpha-D-Glucose 6-phosphate. ATP + alpha-D-Glucose <=> ADP + alpha-D-Glucose 6-phosphate (R01786, EC 2.7.1.2). Catalysed by glucokinase: BN1229_v1_0386.
2. alpha-D-Glucose 6-phosphate <=> D-Glucose 1-phosphate. D-Glucose 1-phosphate <=> alpha-D-Glucose 6-phosphate (R00959, EC 5.4.2.2). Catalysed by phosphomannomutase / phosphoglucomutase: BN1229_v1_2577.
3. D-Glucose 1-phosphate <=> UDP-glucose. UTP + D-Glucose 1-phosphate <=> Diphosphate + UDP-glucose (R00289, EC 2.7.7.9). Catalysed by UTP--glucose-1-phosphate uridylyltransferase: exoN (BN1229_v1_2311).

GDP-Man biosynthesis, Fru-6P => GDP-Man (module M01000, complete in this genome):
1. D-Fructose 6-phosphate <=> D-Mannose 6-phosphate. D-Mannose 6-phosphate <=> D-Fructose 6-phosphate (R00772, EC 5.3.1.8). Catalysed by mannose-1-phosphate guanylyltransferase / mannose-6-phosphate isomerase: xanB (BN1229_v1_1030).
2. D-Mannose 6-phosphate <=> D-Mannose 1-phosphate (R01818, EC 5.4.2.8). Catalysed by phosphomannomutase / phosphoglucomutase: BN1229_v1_2577.
3. D-Mannose 1-phosphate <=> GDP-mannose. GTP + D-Mannose 1-phosphate <=> Diphosphate + GDP-mannose (R00885, EC 2.7.7.13). Catalysed by mannose-1-phosphate guanylyltransferase / mannose-6-phosphate isomerase: xanB.

UDP-GlcA/GalA biosynthesis, UDP-Glc => UDP-GlcA => UDP-GalA (module M00999, complete in this genome):
1. UDP-glucose => UDP-glucuronate. UDP-glucose + H2O + 2 NAD+ <=> UDP-glucuronate + 2 NADH + 2 H+ (R00286, EC 1.1.1.22). Catalysed by UDPglucose 6-dehydrogenase: rkpK (BN1229_v1_3585).
2. UDP-glucuronate <=> UDP-D-galacturonate (R01385, EC 5.1.3.6). Catalysed by UDP-glucuronate 4-epimerase: capI (BN1229_v1_2250).

UDP-MurNAc biosynthesis, anhMurNAc => UDP-MurNAc (module M00996, partly present):
1. 1,6-Anhydro-N-acetyl-beta-muramate => N-Acetylmuramic acid 6-phosphate. ATP + 1,6-Anhydro-N-acetyl-beta-muramate + H2O <=> ADP + N-Acetylmuramic acid 6-phosphate (R12755, EC 2.7.1.170). Catalysed by anhydro-N-acetylmuramic acid kinase: anmK (BN1229_v1_0298).
2. N-Acetylmuramic acid 6-phosphate => N-Acetylmuramate. Reaction R11785. No gene is listed for this step.
3. N-Acetylmuramate => N-Acetylmuramic acid alpha-1-phosphate. N-Acetylmuramate + ATP <=> N-Acetylmuramic acid alpha-1-phosphate + ADP (R11024, EC 2.7.1.221). Catalysed by N-acetylmuramate 1-kinase: BN1229_v1_1747.
4. N-Acetylmuramic acid alpha-1-phosphate => UDP-N-acetylmuramate. N-Acetylmuramic acid alpha-1-phosphate + UTP <=> UDP-N-acetylmuramate + Diphosphate (R11025, EC 2.7.7.99). Catalysed by N-acetyl-alpha-D-muramate 1-phosphate uridylyltransferase: BN1229_v1_1746.

Further reactions:
- UDP-glucuronate => UDP-D-xylose. UDP-glucuronate <=> UDP-D-xylose + CO2 (R01384, EC 4.1.1.35). Catalysed by UDP-glucuronate decarboxylase: BN1229_v1_1400.
- UDP-glucose <=> UDP-alpha-D-galactose (R00291, EC 5.1.3.2). Catalysed by UDP-glucose 4-epimerase: BN1229_v1_1398, exoB (BN1229_v1_2312).
- N-Acetyl-D-glucosamine => N-Acetyl-alpha-D-glucosamine 1-phosphate. N-Acetyl-D-glucosamine + ATP <=> N-Acetyl-alpha-D-glucosamine 1-phosphate + ADP (R08968, EC 2.7.1.162, 2.7.1.-). Catalysed by N-acetylmuramate 1-kinase: BN1229_v1_1747.
- Chitobiose => N-Acetyl-D-glucosamine. Chitobiose + H2O <=> 2 N-Acetyl-D-glucosamine (R00022, EC 3.2.1.52). Catalysed by beta-N-acetylhexosaminidase: nagZ (BN1229_v1_3320).
- alpha-D-Glucose 6-phosphate <=> beta-D-Fructose 6-phosphate (R02740, EC 5.3.1.9). Catalysed by glucose-6-phosphate isomerase: BN1229_v1_0145.
- alpha-D-Glucose 6-phosphate <=> D-Fructose 6-phosphate (R13199, EC 5.3.1.9). Catalysed by glucose-6-phosphate isomerase: BN1229_v1_0145.
- D-Mannose => D-Mannose 6-phosphate. Protein N(pi)-phospho-L-histidine + D-Mannose <=> Protein histidine + D-Mannose 6-phosphate (R02630, EC 2.7.1.191). Catalysed by mannose PTS system EIIA component: BN1229_v1_1752.
- D-Fructose => D-Fructose 6-phosphate. ATP + D-Fructose <=> ADP + D-Fructose 6-phosphate (R00760, EC 2.7.1.4). Catalysed by fructokinase: mak (BN1229_v1_0339).

Modules complete in this genome:
- UDP-Glc biosynthesis, Glc => UDP-Glc (M00549)
- UDP-GlcNAc biosynthesis, prokaryotes, Fru-6P => UDP-GlcNAc (M00909)
- UDP-MurNAc biosynthesis, Fru-6P => UDP-MurNAc (M00995)
- UDP-GlcA/GalA biosynthesis, UDP-Glc => UDP-GlcA => UDP-GalA (M00999)
- GDP-Man biosynthesis, Fru-6P => GDP-Man (M01000)
